One subsystem of AGORA2 Escherichia coli KTE93, a genome-scale metabolic model of Escherichia coli KTE93, version 2.01: 1142 reactions (part 3 of 6).

- ATP [cytosol] + Cu2+ [cytosol] + H2O [cytosol] → ADP [cytosol] + Cu2+ [periplasm] + H+ [cytosol] + phosphate [cytosol]. Copper export via ATPase, periplasmatic, no gene assigned.
- cerivastatin-M1-glucuronide [extracellular space] ⇌ cerivastatin-M1-glucuronide [periplasm]. cerivastatin-M1-glucuronide diffusion extracellular to periplasm, no gene assigned.
- cerivastatin-M1-glucuronide [periplasm] + H+ [periplasm] → cerivastatin-M1-glucuronide [cytosol] + H+ [cytosol]. Glucuronate transport in via proton symport cerivastatin-M1-glucuronide, periplasmatic, no gene assigned.
- cerivastatin-M23-glucuronide [extracellular space] ⇌ cerivastatin-M23-glucuronide [periplasm]. cerivastatin-M23-glucuronide diffusion extracellular to periplasm, no gene assigned.
- cerivastatin-M23-glucuronide [periplasm] + H+ [periplasm] → cerivastatin-M23-glucuronide [cytosol] + H+ [cytosol]. Glucuronate transport in via proton symport cerivastatin-M23-glucuronide, periplasmatic, no gene assigned.
- Cytidine [extracellular space] ⇌ Cytidine [periplasm]. Cytidine diffusion extracellular to periplasm, no gene assigned.
- Cytidine [periplasm] + H+ [periplasm] ⇌ Cytidine [cytosol] + H+ [cytosol]. Cytidine Transport in via Proton Symport, Reversible, periplasmatic, no gene assigned.
- Clonazepam [extracellular space] ⇌ Clonazepam [periplasm]. Clonazepam diffusion extracellular to periplasm, no gene assigned.
- Deaminated Amiodarone Glucuronide (M14) [extracellular space] ⇌ Deaminated Amiodarone Glucuronide (M14) [periplasm]. Deaminated Amiodarone Glucuronide (M14) diffusion extracellular to periplasm, no gene assigned.
- Deaminated Amiodarone Glucuronide (M14) [periplasm] + H+ [periplasm] → Deaminated Amiodarone Glucuronide (M14) [cytosol] + H+ [cytosol]. Glucuronate transport in via proton symport Deaminated Amiodarone Glucuronide (M14), periplasmatic, no gene assigned.
- Deaminated Amiodarone (M5) [cytosol] → Deaminated Amiodarone (M5) [periplasm]. beta-glucuronidase reaction product export Deaminated Amiodarone (M5), periplasmatic, no gene assigned.
- Deaminated Amiodarone (M5) [extracellular space] ⇌ Deaminated Amiodarone (M5) [periplasm]. Deaminated Amiodarone (M5) diffusion extracellular to periplasm, no gene assigned.
- 2-deoxyadenosine [extracellular space] ⇌ 2-deoxyadenosine [periplasm]. 2-deoxyadenosine diffusion extracellular to periplasm, no gene assigned.
- 2-deoxyadenosine [periplasm] + H+ [periplasm] ⇌ 2-deoxyadenosine [cytosol] + H+ [cytosol]. deoxyadenosine transport in via proton symport reversible, periplasmatic, no gene assigned.
- Diclofenac Acyl Glucuronide [extracellular space] ⇌ Diclofenac Acyl Glucuronide [periplasm]. Diclofenac Acyl Glucuronide diffusion extracellular to periplasm, no gene assigned.
- Diclofenac Acyl Glucuronide [periplasm] + H+ [periplasm] → Diclofenac Acyl Glucuronide [cytosol] + H+ [cytosol]. Glucuronate transport in via proton symport Diclofenac Acyl Glucuronide, periplasmatic, no gene assigned.
- Diclofenac [cytosol] → Diclofenac [periplasm]. beta-glucuronidase reaction product export Diclofenac, periplasmatic, no gene assigned.
- Diclofenac [extracellular space] ⇌ Diclofenac [periplasm]. Diclofenac diffusion extracellular to periplasm, no gene assigned.
- deoxycholic acid [extracellular space] ⇌ deoxycholic acid [periplasm]. deoxycholic acid diffusion extracellular to periplasm, no gene assigned.
- Deoxycytidine [extracellular space] ⇌ Deoxycytidine [periplasm]. Deoxycytidine diffusion extracellular to periplasm, no gene assigned.
- Deoxycytidine [periplasm] + H+ [periplasm] ⇌ Deoxycytidine [cytosol] + H+ [cytosol]. deoxycytidine transport in via proton symport reversible, periplasmatic, no gene assigned.
- Di-N-Desethylamiodarone Glucuronide Conjugate (DDEA_Glc) [extracellular space] ⇌ Di-N-Desethylamiodarone Glucuronide Conjugate (DDEA_Glc) [periplasm]. Di-N-Desethylamiodarone Glucuronide Conjugate (DDEA_Glc)  diffusion extracellular to periplasm, no gene assigned.
- Di-N-Desethylamiodarone Glucuronide Conjugate (DDEA_Glc) [periplasm] + H+ [periplasm] → Di-N-Desethylamiodarone Glucuronide Conjugate (DDEA_Glc) [cytosol] + H+ [cytosol]. Glucuronate transport in via proton symport Di-N-Desethylamiodarone Glucuronide Conjugate (DDEA_Glc), periplasmatic, no gene assigned.
- Di-N-Desethylamiodarone (DDEA) [cytosol] → Di-N-Desethylamiodarone (DDEA) [periplasm]. beta-glucuronidase reaction product export Di-N-Desethylamiodarone (DDEA), periplasmatic, no gene assigned.
- Di-N-Desethylamiodarone (DDEA) [extracellular space] ⇌ Di-N-Desethylamiodarone (DDEA) [periplasm]. Di-N-Desethylamiodarone (DDEA)  diffusion extracellular to periplasm, no gene assigned.
- Desmethylastemozole Glucuronide [extracellular space] ⇌ Desmethylastemozole Glucuronide [periplasm]. Desmethylastemozole Glucuronide diffusion extracellular to periplasm, no gene assigned.
- Desmethylastemozole Glucuronide [periplasm] + H+ [periplasm] → Desmethylastemozole Glucuronide [cytosol] + H+ [cytosol]. Glucuronate transport in via proton symport Desmethylastemozole Glucuronide, periplasmatic, no gene assigned.
- Desmethylastemizole [cytosol] → Desmethylastemizole [periplasm]. beta-glucuronidase reaction product export Desmethylastemizole, periplasmatic, no gene assigned.
- Desmethylastemizole [extracellular space] ⇌ Desmethylastemizole [periplasm]. Desmethylastemizole diffusion extracellular to periplasm, no gene assigned.
- Gemcitabine [extracellular space] ⇌ Gemcitabine [periplasm]. Gemcitabine diffusion extracellular to periplasm, no gene assigned.
- Gemcitabine + H2O + H+ → 2,2-Difluorodeoxyuridine + Ammonium in the periplasm. Cytidine Deaminase (Gemcitabine), periplasmatic, no gene assigned.
- 2,2-Difluorodeoxyuridine [extracellular space] ⇌ 2,2-Difluorodeoxyuridine [periplasm]. 2,2-Difluorodeoxyuridine diffusion extracellular to periplasm, no gene assigned.
- glycochenodeoxycholate [extracellular space] ⇌ glycochenodeoxycholate [periplasm]. glycochenodeoxycholate diffusion extracellular to periplasm, no gene assigned.
- Deoxyguanosine [extracellular space] ⇌ Deoxyguanosine [periplasm]. Deoxyguanosine diffusion extracellular to periplasm, no gene assigned.
- Deoxyguanosine [periplasm] + H+ [periplasm] → Deoxyguanosine [cytosol] + H+ [cytosol]. deoxyguanosine transport in via proton symport, periplasmatic, no gene assigned.
- 5,6-Dihydro-5-fluorouracil [extracellular space] ⇌ 5,6-Dihydro-5-fluorouracil [periplasm]. 5,6-Dihydro-5-fluorouracil diffusion extracellular to periplasm, no gene assigned.
- 5,6-Dihydro-5-fluorouracil [periplasm] ⇌ 5,6-Dihydro-5-fluorouracil [cytosol]. 5,6-Dihydro 5-Fluoro Uracil Transport via Faciliated Diffusion, periplasmatic, no gene assigned.
- Digoxin 16-Glucuronide [extracellular space] ⇌ Digoxin 16-Glucuronide [periplasm]. Digoxin 16-Glucuronide diffusion extracellular to periplasm, no gene assigned.
- Digoxin 16-Glucuronide [periplasm] + H+ [periplasm] → Digoxin 16-Glucuronide [cytosol] + H+ [cytosol]. Glucuronate transport in via proton symport Digoxin 16-Glucuronide, periplasmatic, no gene assigned.
- Digoxin [cytosol] → Digoxin [periplasm]. beta-glucuronidase reaction product export Digoxin, periplasmatic, no gene assigned.
- Digoxin [extracellular space] ⇌ Digoxin [periplasm]. Digoxin diffusion extracellular to periplasm, no gene assigned.
- Deoxyinosine [extracellular space] ⇌ Deoxyinosine [periplasm]. Deoxyinosine diffusion extracellular to periplasm, no gene assigned.
- Deoxyinosine [periplasm] + H+ [periplasm] → Deoxyinosine [cytosol] + H+ [cytosol]. deoxyinosine transport in via proton symport, periplasmatic, no gene assigned.
- Deleobuvir Glucuronide [extracellular space] ⇌ Deleobuvir Glucuronide [periplasm]. Deleobuvir Glucuronide diffusion extracellular to periplasm, no gene assigned.
- Deleobuvir Glucuronide [periplasm] + H+ [periplasm] → Deleobuvir Glucuronide [cytosol] + H+ [cytosol]. Glucuronate transport in via proton symport Deleobuvir Glucuronide, periplasmatic, no gene assigned.
- Deleobuvir [cytosol] → Deleobuvir [periplasm]. beta-glucuronidase reaction product export Deleobuvir, periplasmatic, no gene assigned.
- Deleobuvir [extracellular space] ⇌ Deleobuvir [periplasm]. Deleobuvir diffusion extracellular to periplasm, no gene assigned.
- Dimethylamine [extracellular space] ⇌ Dimethylamine [periplasm]. Dimethylamine diffusion extracellular to periplasm, no gene assigned.
- Dimethylamine [periplasm] + H+ [periplasm] ⇌ Dimethylamine [cytosol] + H+ [cytosol]. Dimethylamine transport via proton symport, reversible, periplasmatic, no gene assigned.
- Dimethyl sulfoxide [extracellular space] ⇌ Dimethyl sulfoxide [periplasm]. Dimethyl sulfoxide diffusion extracellular to periplasm, no gene assigned.
- Dimethyl sulfide [extracellular space] ⇌ Dimethyl sulfide [periplasm]. Dimethyl sulfide diffusion extracellular to periplasm, no gene assigned.
- 5-O-Desmethyl Donepezil [cytosol] → 5-O-Desmethyl Donepezil [periplasm]. beta-glucuronidase reaction product export 5-O-Desmethyl Donepezil, periplasmatic, no gene assigned.
- 5-O-Desmethyl Donepezil [extracellular space] ⇌ 5-O-Desmethyl Donepezil [periplasm]. 5-O-Desmethyl Donepezil diffusion extracellular to periplasm, no gene assigned.
- 6-O-Desmethyldonepezil [cytosol] → 6-O-Desmethyldonepezil [periplasm]. beta-glucuronidase reaction product export 6-O-Desmethyldonepezil, periplasmatic, no gene assigned.
- 6-O-Desmethyldonepezil [extracellular space] ⇌ 6-O-Desmethyldonepezil [periplasm]. 6-O-Desmethyldonepezil diffusion extracellular to periplasm, no gene assigned.
- Donepezil Metabolite M11 [extracellular space] ⇌ Donepezil Metabolite M11 [periplasm]. Donepezil Metabolite M11 diffusion extracellular to periplasm, no gene assigned.
- Donepezil Metabolite M11 [periplasm] + H+ [periplasm] → Donepezil Metabolite M11 [cytosol] + H+ [cytosol]. Glucuronate transport in via proton symport Donepezil Metabolite M11, periplasmatic, no gene assigned.
- Donepezil Metabolite M12 [extracellular space] ⇌ Donepezil Metabolite M12 [periplasm]. Donepezil Metabolite M12 diffusion extracellular to periplasm, no gene assigned.
- Donepezil Metabolite M12 [periplasm] + H+ [periplasm] → Donepezil Metabolite M12 [cytosol] + H+ [cytosol]. Glucuronate transport in via proton symport Donepezil Metabolite M12, periplasmatic, no gene assigned.
- Donepezil Metabolite M13 [extracellular space] ⇌ Donepezil Metabolite M13 [periplasm]. Donepezil Metabolite M13 diffusion extracellular to periplasm, no gene assigned.
- Donepezil Metabolite M13 [periplasm] + H+ [periplasm] → Donepezil Metabolite M13 [cytosol] + H+ [cytosol]. Glucuronate transport in via proton symport Donepezil Metabolite M13, periplasmatic, no gene assigned.
- Donepezil Metabolite M14 [extracellular space] ⇌ Donepezil Metabolite M14 [periplasm]. Donepezil Metabolite M14 diffusion extracellular to periplasm, no gene assigned.
- Donepezil Metabolite M14 [periplasm] + H+ [periplasm] → Donepezil Metabolite M14 [cytosol] + H+ [cytosol]. Glucuronate transport in via proton symport Donepezil Metabolite M14, periplasmatic, no gene assigned.
- Donepezil Metabolite M9 [cytosol] → Donepezil Metabolite M9 [periplasm]. beta-glucuronidase reaction product export Donepezil Metabolite M9, periplasmatic, no gene assigned.
- Donepezil Metabolite M9 [extracellular space] ⇌ Donepezil Metabolite M9 [periplasm]. Donepezil Metabolite M9 diffusion extracellular to periplasm, no gene assigned.
- Etravarine Dihydroxylated Glucuronide [extracellular space] ⇌ Etravarine Dihydroxylated Glucuronide [periplasm]. Etravarine Dihydroxylated Glucuronide diffusion extracellular to periplasm, no gene assigned.
- Etravarine Dihydroxylated Glucuronide [periplasm] + H+ [periplasm] → Etravarine Dihydroxylated Glucuronide [cytosol] + H+ [cytosol]. Glucuronate transport in via proton symport Etravarine Dihydroxylated Glucuronide, periplasmatic, no gene assigned.
- Etravarine Dihydroxylated (M4, M5, M6) [cytosol] → Etravarine Dihydroxylated (M4, M5, M6) [periplasm]. beta-glucuronidase reaction product export Etravarine Dihydroxylated (M4  M5  M6), periplasmatic, no gene assigned.
- Etravarine Dihydroxylated (M4, M5, M6) [extracellular space] ⇌ Etravarine Dihydroxylated (M4, M5, M6) [periplasm]. Etravarine Dihydroxylated (M4, M5, M6) diffusion extracellular to periplasm, no gene assigned.
- Dihydroxyvoriconazole Glucuronide [extracellular space] ⇌ Dihydroxyvoriconazole Glucuronide [periplasm]. Dihydroxyvoriconazole Glucuronide diffusion extracellular to periplasm, no gene assigned.
- Dihydroxyvoriconazole Glucuronide [periplasm] + H+ [periplasm] → Dihydroxyvoriconazole Glucuronide [cytosol] + H+ [cytosol]. Glucuronate transport in via proton symport Dihydroxyvoriconazole Glucuronide, periplasmatic, no gene assigned.
- Dihydroxyvoriconazole [cytosol] → Dihydroxyvoriconazole [periplasm]. beta-glucuronidase reaction product export Dihydroxyvoriconazole, periplasmatic, no gene assigned.
- Dihydroxyvoriconazole [extracellular space] ⇌ Dihydroxyvoriconazole [periplasm]. Dihydroxyvoriconazole diffusion extracellular to periplasm, no gene assigned.
- 2-deoxy-D-ribose [extracellular space] ⇌ 2-deoxy-D-ribose [periplasm]. 2-deoxy-D-ribose diffusion extracellular to periplasm, no gene assigned.
- ATP [cytosol] + 2-deoxy-D-ribose [periplasm] + H2O [cytosol] → ADP [cytosol] + 2-deoxy-D-ribose [cytosol] + H+ [cytosol] + phosphate [cytosol]. Deoxyribose transport via ABC system, periplasmatic, no gene assigned.
- Deoxyuridine [extracellular space] ⇌ Deoxyuridine [periplasm]. Deoxyuridine diffusion extracellular to periplasm, no gene assigned.
- Deoxyuridine [periplasm] + H+ [periplasm] → Deoxyuridine [cytosol] + H+ [cytosol]. deoxyuridine transport in via proton symport, periplasmatic, no gene assigned.
- Dextrorphan O-Glucuronide [extracellular space] ⇌ Dextrorphan O-Glucuronide [periplasm]. Dextrorphan O-Glucuronide diffusion extracellular to periplasm, no gene assigned.
- Dextrorphan O-Glucuronide [periplasm] + H+ [periplasm] → Dextrorphan O-Glucuronide [cytosol] + H+ [cytosol]. Glucuronate transport in via proton symport Dextrorphan O-Glucuronide, periplasmatic, no gene assigned.
- Dextrorphan [cytosol] → Dextrorphan [periplasm]. beta-glucuronidase reaction product export Dextrorphan, periplasmatic, no gene assigned.
- Dextrorphan [extracellular space] ⇌ Dextrorphan [periplasm]. Dextrorphan diffusion extracellular to periplasm, no gene assigned.
- Efavirenz Glucuronide [extracellular space] ⇌ Efavirenz Glucuronide [periplasm]. Efavirenz Glucuronide diffusion extracellular to periplasm, no gene assigned.
- Efavirenz Glucuronide [periplasm] + H+ [periplasm] → Efavirenz Glucuronide [cytosol] + H+ [cytosol]. Glucuronate transport in via proton symport Efavirenz Glucuronide, periplasmatic, no gene assigned.
- Efavirenz [cytosol] → Efavirenz [periplasm]. beta-glucuronidase reaction product export Efavirenz, periplasmatic, no gene assigned.
- Efavirenz [extracellular space] ⇌ Efavirenz [periplasm]. Efavirenz diffusion extracellular to periplasm, no gene assigned.
- Eltrombopag Glucuronide (M2) [extracellular space] ⇌ Eltrombopag Glucuronide (M2) [periplasm]. Eltrombopag Glucuronide (M2) diffusion extracellular to periplasm, no gene assigned.
- Eltrombopag Glucuronide (M2) [periplasm] + H+ [periplasm] → Eltrombopag Glucuronide (M2) [cytosol] + H+ [cytosol]. Glucuronate transport in via proton symport Eltrombopag Glucuronide (M2), periplasmatic, no gene assigned.
- Eltrombopag M3 (Glucuronide Conjugate) [extracellular space] ⇌ Eltrombopag M3 (Glucuronide Conjugate) [periplasm]. Eltrombopag M3 (Glucuronide Conjugate) diffusion extracellular to periplasm, no gene assigned.
- Eltrombopag M3 (Glucuronide Conjugate) [periplasm] + H+ [periplasm] → Eltrombopag M3 (Glucuronide Conjugate) [cytosol] + H+ [cytosol]. Glucuronate transport in via proton symport Eltrombopag M3 (Glucuronide Conjugate), periplasmatic, no gene assigned.
- Eltrombopag M4 (Glucuronide Conjugate) [extracellular space] ⇌ Eltrombopag M4 (Glucuronide Conjugate) [periplasm]. Eltrombopag M4 (Glucuronide Conjugate) diffusion extracellular to periplasm, no gene assigned.
- Eltrombopag M4 (Glucuronide Conjugate) [periplasm] + H+ [periplasm] → Eltrombopag M4 (Glucuronide Conjugate) [cytosol] + H+ [cytosol]. Glucuronate transport in via proton symport Eltrombopag M4 (Glucuronide Conjugate), periplasmatic, no gene assigned.
- Eltrombopag [cytosol] → Eltrombopag [periplasm]. beta-glucuronidase reaction product export Eltrombopag, periplasmatic, no gene assigned.
- Eltrombopag [extracellular space] ⇌ Eltrombopag [periplasm]. Eltrombopag diffusion extracellular to periplasm, no gene assigned.
- 17beta-estradiol 3-glucosiduronic acid [extracellular space] ⇌ 17beta-estradiol 3-glucosiduronic acid [periplasm]. 17beta-estradiol 3-glucosiduronic acid diffusion extracellular to periplasm, no gene assigned.
- 17beta-estradiol 3-glucosiduronic acid [periplasm] + H+ [periplasm] → 17beta-estradiol 3-glucosiduronic acid [cytosol] + H+ [cytosol]. Glucuronate transport in via proton symport estradiol-17-glucuronide, periplasmatic, no gene assigned.
- Estradiol c [cytosol] → Estradiol c [periplasm]. beta-glucuronidase reaction product export estradiol, periplasmatic, no gene assigned.
- Estradiol c [extracellular space] ⇌ Estradiol c [periplasm]. estradiol diffusion extracellular to periplasm, no gene assigned.
- 16-Glucuronide-estriol [extracellular space] ⇌ 16-Glucuronide-estriol [periplasm]. 16-Glucuronide-estriol diffusion extracellular to periplasm, no gene assigned.
- 16-Glucuronide-estriol [periplasm] + H+ [periplasm] → 16-Glucuronide-estriol [cytosol] + H+ [cytosol]. Glucuronate transport in via proton symport estriol-16-glucuronide, periplasmatic, no gene assigned.
- Estriol c [cytosol] → Estriol c [periplasm]. beta-glucuronidase reaction product export estriol, periplasmatic, no gene assigned.
- Estriol c [extracellular space] ⇌ Estriol c [periplasm]. estriol diffusion extracellular to periplasm, no gene assigned.
- estrone 3-glucosiduronic acid [extracellular space] ⇌ estrone 3-glucosiduronic acid [periplasm]. estrone 3-glucosiduronic acid diffusion extracellular to periplasm, no gene assigned.
- estrone 3-glucosiduronic acid [periplasm] + H+ [periplasm] → estrone 3-glucosiduronic acid [cytosol] + H+ [cytosol]. Glucuronate transport in via proton symport Estrone-3-glucuronide, periplasmatic, no gene assigned.
- Estrone cytosol [extracellular space] ⇌ Estrone cytosol [periplasm]. estrone diffusion extracellular to periplasm, no gene assigned.
- Estrone cytosol [cytosol] → Estrone cytosol [periplasm]. beta-glucuronidase reaction product export estrone, periplasmatic, no gene assigned.
- Ethanolamine [extracellular space] ⇌ Ethanolamine [periplasm]. etha[c] diffusion extracellular to periplasm, no gene assigned.
- Ethanolamine [periplasm] + H+ [periplasm] → Ethanolamine [cytosol] + H+ [cytosol]. Ethanolamine transport in via proton symport, periplasmatic, no gene assigned.
- ethanesulfonate [extracellular space] ⇌ ethanesulfonate [periplasm]. ethanesulfonate diffusion extracellular to periplasm, no gene assigned.
- ATP [cytosol] + ethanesulfonate [periplasm] + H2O [cytosol] → ADP [cytosol] + ethanesulfonate [cytosol] + H+ [cytosol] + phosphate [cytosol]. ethanesulfonate transport via ABC system, periplasmatic, no gene assigned.
- Ethanol [extracellular space] ⇌ Ethanol [periplasm]. ethanol diffusion extracellular to periplasm, no gene assigned.
- Ethanol [periplasm] + H+ [periplasm] ⇌ Ethanol [cytosol] + H+ [cytosol]. ethanol reversible transport via proton symport, periplasmatic, no gene assigned.
- Ezetimibe Glucuronide [extracellular space] ⇌ Ezetimibe Glucuronide [periplasm]. Ezetimibe Glucuronide diffusion extracellular to periplasm, no gene assigned.
- Ezetimibe Glucuronide [periplasm] + H+ [periplasm] → Ezetimibe Glucuronide [cytosol] + H+ [cytosol]. Glucuronate transport in via proton symport Ezetimibe Glucuronide, periplasmatic, no gene assigned.
- Ezetimibe [cytosol] → Ezetimibe [periplasm]. beta-glucuronidase reaction product export Ezetimibe, periplasmatic, no gene assigned.
- Ezetimibe [extracellular space] ⇌ Ezetimibe [periplasm]. Ezetimibe diffusion extracellular to periplasm, no gene assigned.
- formaldehyde [extracellular space] ⇌ formaldehyde [periplasm]. formaldehyde diffusion extracellular to periplasm, no gene assigned.
- formaldehyde [periplasm] ⇌ formaldehyde [cytosol]. Free Diffusion, periplasmatic, no gene assigned.
- 5-Fluorocytosine [extracellular space] ⇌ 5-Fluorocytosine [periplasm]. 5-Fluorocytosine diffusion extracellular to periplasm, no gene assigned.
- 5-Fluorocytosine [periplasm] ⇌ 5-Fluorocytosine [cytosol]. 5-fluorocytosine transport via Faciliated Diffusion, periplasmatic, no gene assigned.
- Fe2+ [extracellular space] ⇌ Fe2+ [periplasm]. Fe2+ diffusion extracellular to periplasm, no gene assigned.
- ATP [cytosol] + Fe2+ [periplasm] + H2O [cytosol] → ADP [cytosol] + Fe2+ [cytosol] + H+ [cytosol] + phosphate [cytosol]. iron (II) transport via ABC system, periplasmatic, no gene assigned.
- Fe3+ [extracellular space] ⇌ Fe3+ [periplasm]. Fe3+ diffusion extracellular to periplasm, no gene assigned.
- ATP [cytosol] + Fe3+ [periplasm] + H2O [cytosol] → ADP [cytosol] + Fe3+ [cytosol] + H+ [cytosol] + phosphate [cytosol]. iron (III) transport via ABC system, periplasmatic (EC 3.6.3.30), no gene assigned.
- Fe3+ [periplasm] → Fe3+ [cytosol]. iron III transport, periplasmatic, no gene assigned.
- Ferrichrome [extracellular space] ⇌ Ferrichrome [periplasm]. Ferrichrome diffusion extracellular to periplasm, no gene assigned.
- ATP [cytosol] + Ferrichrome [periplasm] + H2O [cytosol] → ADP [cytosol] + Ferrichrome [cytosol] + H+ [cytosol] + phosphate [cytosol]. Ferrichrome transport via ABC module, periplasmatic (EC 3.6.3.34), no gene assigned.
- Folate [cytosol] → Folate [periplasm]. Folate secretion, periplasmatic, no gene assigned.
- Folate [extracellular space] ⇌ Folate [periplasm]. Folate diffusion extracellular to periplasm, no gene assigned.
- Formate [extracellular space] ⇌ Formate [periplasm]. Formate diffusion extracellular to periplasm, no gene assigned.
- Formate [periplasm] ⇌ Formate [cytosol]. formate transport via diffusion, periplasmatic, no gene assigned.
- D-Fructuronate [extracellular space] ⇌ D-Fructuronate [periplasm]. D-Fructuronate diffusion extracellular to periplasm, no gene assigned.
- D-Fructuronate [periplasm] + H+ [periplasm] ⇌ D-Fructuronate [cytosol] + H+ [cytosol]. D-fructuronate transport via proton symport, reversible, periplasmatic, no gene assigned.
- D-Fructose [extracellular space] ⇌ D-Fructose [periplasm]. D-Fructose diffusion extracellular to periplasm, no gene assigned.
- D-Fructose [periplasm] + Phosphoenolpyruvate [cytosol] → D-Fructose 1-phosphate [cytosol] + Pyruvate [cytosol]. D-fructose transport via PEP:Pyr PTS, periplasmatic, no gene assigned.
- L-Fucose 1-phosphate [extracellular space] ⇌ L-Fucose 1-phosphate [periplasm]. L-Fucose 1-phosphate diffusion extracellular to periplasm, no gene assigned.
- L-Fucose 1-phosphate [periplasm] + 2 phosphate [cytosol] ⇌ L-Fucose 1-phosphate [cytosol] + 2 phosphate [periplasm]. Fucose 1-phosphate transport via phosphate antiport, periplasmatic, no gene assigned.
- Fumarate [extracellular space] ⇌ Fumarate [periplasm]. Fumarate diffusion extracellular to periplasm, no gene assigned.
- Fumarate [periplasm] + 2 H+ [periplasm] → Fumarate [cytosol] + 2 H+ [cytosol]. Fumarate transport via proton symport (2 H), periplasmatic, no gene assigned.
- Fumarate [cytosol] ⇌ Fumarate [periplasm]. Fumarate transport via diffusion, periplasmatic, no gene assigned.
- Fumarate [periplasm] + H+ [periplasm] → Fumarate [cytosol] + H+ [cytosol]. fumarate irreversible transport via symport, periplasmatic, no gene assigned.
- fluvstatin-glucuronide [extracellular space] ⇌ fluvstatin-glucuronide [periplasm]. fluvstatin-glucuronide diffusion extracellular to periplasm, no gene assigned.
- fluvstatin-glucuronide [periplasm] + H+ [periplasm] → fluvstatin-glucuronide [cytosol] + H+ [cytosol]. Glucuronate transport in via proton symport fluvstatin-glucuronide, periplasmatic, no gene assigned.
- des-isopropyl-dihydro-fluvastatin-tetranor-glucuronide [extracellular space] ⇌ des-isopropyl-dihydro-fluvastatin-tetranor-glucuronide [periplasm]. des-isopropyl-dihydro-fluvastatin-tetranor-glucuronide diffusion extracellular to periplasm, no gene assigned.
- des-isopropyl-dihydro-fluvastatin-tetranor-glucuronide [periplasm] + H+ [periplasm] → des-isopropyl-dihydro-fluvastatin-tetranor-glucuronide [cytosol] + H+ [cytosol]. Glucuronate transport in via proton symport des-isopropyl-dihydro-fluvastatin-tetranor-glucuronide, periplasmatic, no gene assigned.
- des-isopropyl-dihydro-fluvastatin-tetranor [cytosol] → des-isopropyl-dihydro-fluvastatin-tetranor [periplasm]. beta-glucuronidase reaction product export des-isopropyl-dihydro-fluvastatin-tetranor, periplasmatic, no gene assigned.
- des-isopropyl-dihydro-fluvastatin-tetranor [extracellular space] ⇌ des-isopropyl-dihydro-fluvastatin-tetranor [periplasm]. des-isopropyl-dihydro-fluvastatin-tetranor diffusion extracellular to periplasm, no gene assigned.
- fluvastatin [cytosol] → fluvastatin [periplasm]. beta-glucuronidase reaction product export fluvastatin, periplasmatic, no gene assigned.
- fluvastatin [extracellular space] ⇌ fluvastatin [periplasm]. fluvastatin diffusion extracellular to periplasm, no gene assigned.
- D-Glucose 6-phosphate [extracellular space] ⇌ D-Glucose 6-phosphate [periplasm]. D-Glucose 6-phosphate diffusion extracellular to periplasm, no gene assigned.
- D-Glucose 6-phosphate [periplasm] + 2 phosphate [cytosol] → D-Glucose 6-phosphate [cytosol] + 2 phosphate [periplasm]. Glucose-6-phosphate transport via phosphate antiport, periplasmatic, no gene assigned.
- D-Galactonate [extracellular space] ⇌ D-Galactonate [periplasm]. D-Galactonate diffusion extracellular to periplasm, no gene assigned.
- D-Galactonate [periplasm] + H+ [periplasm] ⇌ D-Galactonate [cytosol] + H+ [cytosol]. D-galactonate transport via proton symport, reversible, periplasmatic, no gene assigned.
- D-Galactarate [extracellular space] ⇌ D-Galactarate [periplasm]. D-Galactarate diffusion extracellular to periplasm, no gene assigned.
- D-Galactarate [periplasm] + H+ [periplasm] ⇌ D-Galactarate [cytosol] + H+ [cytosol]. galactarate transport in via proton symport, periplasmatic, no gene assigned.
- galactitol [extracellular space] ⇌ galactitol [periplasm]. galactitol diffusion extracellular to periplasm, no gene assigned.
- galactitol [periplasm] + Phosphoenolpyruvate [cytosol] → Galactitol 1-phosphate [cytosol] + Pyruvate [cytosol]. Galactitol transport via PEP:Pyr PTS, periplasmatic, no gene assigned.
- D-Galacturonate [cytosol] + H+ [cytosol] ⇌ D-Galacturonate [periplasm] + H+ [periplasm]. galacturonate transport in via proton symport, periplasmatic, no gene assigned.
- D-Galacturonate [extracellular space] ⇌ D-Galacturonate [periplasm]. D-Galacturonate diffusion extracellular to periplasm, no gene assigned.
- D-Galactose [extracellular space] ⇌ D-Galactose [periplasm]. D-Galactose diffusion extracellular to periplasm, no gene assigned.
- ATP [cytosol] + D-Galactose [periplasm] + H2O [cytosol] → ADP [cytosol] + D-Galactose [cytosol] + H+ [cytosol] + phosphate [cytosol]. D-galactose transport via ABC system, periplasmatic (EC 3.6.3.17), no gene assigned.
- D-Galactose [periplasm] ⇌ D-Galactose [cytosol]. Galactose Transport (Uniport), periplasmatic, no gene assigned.
- D-Galactose [periplasm] + 2 H+ [periplasm] → D-Galactose [cytosol] + 2 H+ [cytosol]. D-Galactose Transport via Proton Symport, periplasmatic, no gene assigned.
- D-Glucosamine [extracellular space] ⇌ D-Glucosamine [periplasm]. D-Glucosamine diffusion extracellular to periplasm, no gene assigned.
- D-Glucosamine [periplasm] + Phosphoenolpyruvate [cytosol] → D-Glucosamine 6-phosphate [cytosol] + Pyruvate [cytosol]. D-glucosamine transport via PEP:Pyr PTS, periplasmatic, no gene assigned.
- gamma-butyrobetaine [cytosol] → gamma-butyrobetaine [periplasm]. gamma-butyrobetaine transport, periplasmatic, no gene assigned.
- glycocholate [extracellular space] ⇌ glycocholate [periplasm]. Glycocholate diffusion extracellular to periplasm, no gene assigned.
- glucuronide-conjugate of 3-methoxy-acetaminophen [extracellular space] ⇌ glucuronide-conjugate of 3-methoxy-acetaminophen [periplasm]. glucuronide-conjugate of 3-methoxy-acetaminophen diffusion extracellular to periplasm, no gene assigned.
- glucuronide-conjugate of 3-methoxy-acetaminophen [periplasm] + H+ [periplasm] → glucuronide-conjugate of 3-methoxy-acetaminophen [cytosol] + H+ [cytosol]. Glucuronate transport in via proton symport glucuronide-conjugate of 3-methoxy-acetaminophen, periplasmatic, no gene assigned.
- D-gluconate [extracellular space] ⇌ D-gluconate [periplasm]. D-gluconate diffusion extracellular to periplasm, no gene assigned.
- D-gluconate [periplasm] + H+ [periplasm] ⇌ D-gluconate [cytosol] + H+ [cytosol]. D-gluconate transport via proton symport, reversible, periplasmatic, no gene assigned.
- D-glucarate(2-) [extracellular space] ⇌ D-glucarate(2-) [periplasm]. D-glucarate(2-) diffusion extracellular to periplasm, no gene assigned.
- D-glucarate(2-) [periplasm] + H+ [periplasm] ⇌ D-glucarate(2-) [cytosol] + H+ [cytosol]. glucarate transport in via proton symport, periplasmatic, no gene assigned.
- D-glucuronate [extracellular space] ⇌ D-glucuronate [periplasm]. D-glucuronate diffusion extracellular to periplasm, no gene assigned.
- D-glucuronate [periplasm] + H+ [periplasm] ⇌ D-glucuronate [cytosol] + H+ [cytosol]. glucuronate transport in via proton symport, periplasmatic, no gene assigned.
- D-glucose [extracellular space] ⇌ D-glucose [periplasm]. D-glucose diffusion extracellular to periplasm, no gene assigned.
- ATP [cytosol] + D-glucose [periplasm] + H2O [cytosol] → ADP [cytosol] + D-glucose [cytosol] + H+ [cytosol] + phosphate [cytosol]. D-glucose transport via ABC system, periplasmatic (EC 3.6.3.17), no gene assigned.
- D-glucose [periplasm] + Phosphoenolpyruvate [cytosol] → D-Glucose 6-phosphate [cytosol] + Pyruvate [cytosol]. D-glucose transport via PEP:Pyr PTS, periplasmatic, no gene assigned.
- D-glucose [periplasm] + H+ [periplasm] → D-glucose [cytosol] + H+ [cytosol]. D-glucose transport in via proton symport, periplasmatic, no gene assigned.
- L-glutamine [extracellular space] ⇌ L-glutamine [periplasm]. L-glutamine diffusion extracellular to periplasm, no gene assigned.
- ATP [cytosol] + L-glutamine [periplasm] + H2O [cytosol] → ADP [cytosol] + L-glutamine [cytosol] + H+ [cytosol] + phosphate [cytosol]. L-glutamine transport via ABC system, periplasmatic (EC 3.6.3.21), no gene assigned.
- L-glutamine [periplasm] + H+ [periplasm] ⇌ L-glutamine [cytosol] + H+ [cytosol]. L-glutamine reversible transport via proton symport, periplasmatic, no gene assigned.
- Galantamine Glucuronide [extracellular space] ⇌ Galantamine Glucuronide [periplasm]. Galantamine Glucuronide diffusion extracellular to periplasm, no gene assigned.
- Galantamine Glucuronide [periplasm] + H+ [periplasm] → Galantamine Glucuronide [cytosol] + H+ [cytosol]. Glucuronate transport in via proton symport Galantamine Glucuronide, periplasmatic, no gene assigned.
- Galantamine [cytosol] → Galantamine [periplasm]. beta-glucuronidase reaction product export Galantamine, periplasmatic, no gene assigned.
- Galantamine [extracellular space] ⇌ Galantamine [periplasm]. Galantamine diffusion extracellular to periplasm, no gene assigned.
- L-glutamate [extracellular space] ⇌ L-glutamate [periplasm]. L-glutamate diffusion extracellular to periplasm, no gene assigned.
- ATP [cytosol] + L-glutamate [periplasm] + H2O [cytosol] → ADP [cytosol] + L-glutamate [cytosol] + H+ [cytosol] + phosphate [cytosol]. L-glutamate transport via ABC system, periplasmatic (EC 3.6.3.21), no gene assigned.
- L-glutamate [periplasm] + H+ [periplasm] → L-glutamate [cytosol] + H+ [cytosol]. L-glutamate transport in via proton symport, periplasmatic, no gene assigned.
- L-glutamate [periplasm] + Sodium [periplasm] → L-glutamate [cytosol] + Sodium [cytosol]. Major Facilitator (Mfs) Tcdb:2.A.18.6.3, periplasmatic, no gene assigned.
- Glycyl-L-asparagine [extracellular space] ⇌ Glycyl-L-asparagine [periplasm]. Glycyl-L-asparagine diffusion extracellular to periplasm, no gene assigned.
- ATP [cytosol] + Glycyl-L-asparagine [periplasm] + H2O [cytosol] → ADP [cytosol] + Glycyl-L-asparagine [cytosol] + H+ [cytosol] + phosphate [cytosol]. Glycyl-L-asparagine transport via ABC system, periplasmatic, no gene assigned.
- Glycyl-L-aspartate [extracellular space] ⇌ Glycyl-L-aspartate [periplasm]. Glycyl-L-aspartate diffusion extracellular to periplasm, no gene assigned.
- ATP [cytosol] + Glycyl-L-aspartate [periplasm] + H2O [cytosol] → ADP [cytosol] + Glycyl-L-aspartate [cytosol] + H+ [cytosol] + phosphate [cytosol]. Glycyl-L-aspartate transport via ABC system, periplasmatic, no gene assigned.
- glycine betaine [extracellular space] ⇌ glycine betaine [periplasm]. glycine betaine diffusion extracellular to periplasm, no gene assigned.
- ATP [cytosol] + glycine betaine [periplasm] + H2O [cytosol] → ADP [cytosol] + glycine betaine [cytosol] + H+ [cytosol] + phosphate [cytosol]. Glycine betaine transport via ABC system, periplasmatic, no gene assigned.
- glycine betaine [periplasm] + H+ [periplasm] ⇌ glycine betaine [cytosol] + H+ [cytosol]. Glycine betaine transport via proton symport, reversible, periplasmatic, no gene assigned.

Subsystem: Transport, periplasmatic